1262924.0 (lanl/friendlyNets): Glycerophospholipid metabolism
Organism: Prevotella sp. CAG:279
5 reactions and 4 genes.
The model file names no subsystems; reactions are grouped by the subsystem or pathway that their identifiers have in BiGG, VMH, KEGG or MetaCyc, so a group may be only a fragment of its pathway.

1. sn-Glycero-3-phosphocholine glycerophosphohydrolase (rxn00758_c0), EC 3.1.4.2, 3.1.4.46
   Glycerophosphocholine + H2O → Choline + H+ + Glycerol-3-phosphate  (cytosol)
   Genes: CDE41242.1

2. sn-Glycerol-3-phosphate:NADP+ 2-oxidoreductase (rxn00612_c0), EC 1.1.1.94
   NADP + Glycerol-3-phosphate ⇌ NADPH + H+ + Glycerone-phosphate  (cytosol)
   Genes: CDE39700.1

3. sn-Glycerol-3-phosphate:NAD+ 2-oxidoreductase (rxn00611_c0), EC 1.1.1.8, 1.1.1.94
   NAD + Glycerol-3-phosphate ⇌ NADH + H+ + Glycerone-phosphate  (cytosol)
   Genes: CDE39700.1

4. sn-Glycerol-3-phosphate:(acceptor) 2-oxidoreductase (rxn00616_c0), EC 1.1.5.3, 1.1.99.5
   FAD + H+ + Glycerol-3-phosphate ⇌ Glycerone-phosphate + FADH2  (cytosol)
   Genes: CDE41738.1 or CDE41739.1

5. sn-Glycero-3-phosphoethanolamine glycerophosphohydrolase (rxn01073_c0), EC 3.1.4.2, 3.1.4.46
   H2O + Glycerophosphoethanolamine → Aminoethanol + H+ + Glycerol-3-phosphate  (cytosol)
   Genes: CDE41242.1